One subsystem of EMBL GEMs Abiotrophia defectiva ATCC 49176, a genome-scale metabolic model of Abiotrophia defectiva ATCC 49176: 58 reactions and 19 genes.
The model file names no subsystems; reactions are grouped by the subsystem or pathway that their identifiers have in BiGG, VMH, KEGG or MetaCyc, so a group may be only a fragment of its pathway.

reaction | equation | compartment | EC | gene rule | PMID
(R)-Propane-1,2-diol facilitated transport (periplasm) | (R)-Propane-1,2-diol [periplasm] ⇌ (R)-Propane-1,2-diol [cytosol] | several | - | - | -
1,4-alpha-D-glucan transport via ABC system (periplasm) | ATP [cytosol] + H2O [cytosol] + 1,4-alpha-D-glucan [periplasm] → 1,4-alpha-D-glucan [cytosol] + ADP [cytosol] + H+ [cytosol] + Phosphate [cytosol] | several | - | - | -
2-Acyl-sn-glycero-3-phosphatidate (n-C12:0) transporter via facilitated diffusion (periplasm) | 2-dodecanoyl-sn-glycerol 3-phosphate [periplasm] → 2-dodecanoyl-sn-glycerol 3-phosphate [cytosol] | several | - | - | -
2-Acyl-sn-glycero-3-phosphatidate (n-C14:0) transporter via facilitated diffusion (periplasm) | 2-tetradecanoyl-sn-glycerol 3-phosphate [periplasm] → 2-tetradecanoyl-sn-glycerol 3-phosphate [cytosol] | several | - | - | -
2-Acyl-sn-glycero-3-phosphatidate (n-C14:1) transporter via facilitated diffusion (periplasm) | 2-tetradec-7-enoyl-sn-glycerol 3-phosphate [periplasm] → 2-tetradec-7-enoyl-sn-glycerol 3-phosphate [cytosol] | several | - | - | -
2-Acyl-sn-glycero-3-phosphatidate (n-C16:0) transporter via facilitated diffusion (periplasm) | 2-hexadecanoyl-sn-glycerol 3-phosphate [periplasm] → 2-hexadecanoyl-sn-glycerol 3-phosphate [cytosol] | several | - | - | -
2-Acyl-sn-glycero-3-phosphatidate (n-C18:0) transporter via facilitated diffusion (periplasm) | 2-octadecanoyl-sn-glycerol 3-phosphate [periplasm] → 2-octadecanoyl-sn-glycerol 3-phosphate [cytosol] | several | - | - | -
2-Acyl-sn-glycero-3-phosphatidate (n-C18:1) transporter via facilitated diffusion (periplasm) | 2-octadec-11-enoyl-sn-glycerol 3-phosphate [periplasm] → 2-octadec-11-enoyl-sn-glycerol 3-phosphate [cytosol] | several | - | - | -
2-Acyl-sn-glycero-3-phosphoethanolamine (n-C12:0) transporter via facilitated diffusion (periplasm) | 2-Acyl-sn-glycero-3-phosphoethanolamine (n-C12:0) [periplasm] → 2-Acyl-sn-glycero-3-phosphoethanolamine (n-C12:0) [cytosol] | several | - | - | -
2-Acyl-sn-glycero-3-phosphoethanolamine (n-C14:0) transporter via facilitated diffusion (periplasm) | 2-Acyl-sn-glycero-3-phosphoethanolamine (n-C14:0) [periplasm] → 2-Acyl-sn-glycero-3-phosphoethanolamine (n-C14:0) [cytosol] | several | - | - | -
2-Acyl-sn-glycero-3-phosphoethanolamine (n-C14:1) transporter via facilitated diffusion (periplasm) | 2-Acyl-sn-glycero-3-phosphoethanolamine (n-C14:1) [periplasm] → 2-Acyl-sn-glycero-3-phosphoethanolamine (n-C14:1) [cytosol] | several | - | - | -
2-Acyl-sn-glycero-3-phosphoethanolamine (n-C16:0) transporter via facilitated diffusion (periplasm) | 2-Acyl-sn-glycero-3-phosphoethanolamine (n-C16:0) [periplasm] → 2-Acyl-sn-glycero-3-phosphoethanolamine (n-C16:0) [cytosol] | several | - | - | -
2-Acyl-sn-glycero-3-phosphoethanolamine (n-C16:1) transporter via facilitated diffusion (periplasm) | 2-Acyl-sn-glycero-3-phosphoethanolamine (n-C16:1) [periplasm] → 2-Acyl-sn-glycero-3-phosphoethanolamine (n-C16:1) [cytosol] | several | - | - | -
2-Acyl-sn-glycero-3-phosphoethanolamine (n-C18:0) transporter via facilitated diffusion (periplasm) | 2-Acyl-sn-glycero-3-phosphoethanolamine (n-C18:0) [periplasm] → 2-Acyl-sn-glycero-3-phosphoethanolamine (n-C18:0) [cytosol] | several | - | - | -
2-Acyl-sn-glycero-3-phosphoethanolamine (n-C18:1) transporter via facilitated diffusion (periplasm) | 2-Acyl-sn-glycero-3-phosphoethanolamine (n-C18:1) [periplasm] → 2-Acyl-sn-glycero-3-phosphoethanolamine (n-C18:1) [cytosol] | several | - | - | -
2-Acyl-sn-glycero-3-phosphoglycerol (n-C16:1) transporter via facilitated diffusion (periplasm) | 2-Acyl-sn-glycero-3-phosphoglycerol (n-C16:1) [periplasm] → 2-Acyl-sn-glycero-3-phosphoglycerol (n-C16:1) [cytosol] | several | - | - | -
3OXOADPt LPAREN pp RPAREN | H+ [periplasm] + 3-Oxoadipate [periplasm] ⇌ H+ [cytosol] + 3-Oxoadipate [cytosol] | several | - | - | -
4 hydroxyphenylacetate transport in via proton symport periplasm | H+ [periplasm] + 4-Hydroxyphenylacetate [periplasm] → H+ [cytosol] + 4-Hydroxyphenylacetate [cytosol] | several | - | treR | -
Adenine transport via proton symport (reversible) (periplasm) | Adenine [periplasm] + H+ [periplasm] ⇌ Adenine [cytosol] + H+ [cytosol] | several | - | FOC79_RS04920 | -
L-ascorbate transport via PEP:Pyr PTS (periplasm) | Phosphoenolpyruvate [cytosol] + L-Ascorbate [periplasm] → L-ascorbate-6-phosphate [cytosol] + Pyruvate [cytosol] | several | - | - | -
Butanol transport via proton symport (periplasm) | H+ [periplasm] + Butanol [periplasm] ⇌ H+ [cytosol] + Butanol [cytosol] | several | - | - | -
Cellobiose transport via PEPPyr PTS | Phosphoenolpyruvate [cytosol] + Cellobiose [extracellular space] → Pyruvate [cytosol] + 6pgg c [cytosol] | several | - | (FOC79_RS06720 and FOC79_RS07135 and ptsP) or (FOC79_RS02375 and FOC79_RS02380 and FOC79_RS06720 and FOC79_RS07135 and ptsP) | -
L-carnitine outward transport (H+ antiport) | L-Carnitine [periplasm] + H+ [periplasm] ⇌ L-Carnitine [cytosol] + H+ [cytosol] | several | - | - | -
Cytidine transport in via proton symport (periplasm) | Cytidine [periplasm] + H+ [periplasm] ⇌ Cytidine [cytosol] + H+ [cytosol] | several | - | - | -
D-arabinose transport via proton antiport (periplasm) | H+ [periplasm] + D Arabinose [cytosol] → H+ [cytosol] + D Arabinose [periplasm] | several | - | FOC79_RS02005 | -
2-dehydro-3-deoxy-D-gluconate transport via proton symport, reversible (periplasm) | 2-Dehydro-3-deoxy-D-gluconate [periplasm] + H+ [periplasm] ⇌ 2-Dehydro-3-deoxy-D-gluconate [cytosol] + H+ [cytosol] | several | - | FOC79_RS06240 | -
Enterochelin transport2 via ABC system periplasm | ATP [cytosol] + Enterochelin [cytosol] + H2O [cytosol] → ADP [cytosol] + H+ [cytosol] + Phosphate [cytosol] + Enterochelin [periplasm] | several | - | - | -
Ferrioxamine B fe transport via ABC system periplasm | ATP [cytosol] + H2O [cytosol] + Ferrioxamine-B-fe [periplasm] → ADP [cytosol] + H+ [cytosol] + Phosphate [cytosol] + Ferrioxamine-B-fe [cytosol] | several | - | - | -
Ferrioxamine B facilitated transport periplasm | Ferrioxamine-B [periplasm] ⇌ Ferrioxamine-B [cytosol] | several | - | - | -
D-fructose transport via PEP:Pyr PTS (periplasm) | Phosphoenolpyruvate [cytosol] + D-Fructose [periplasm] → D-Fructose 1-phosphate [cytosol] + Pyruvate [cytosol] | several | - | - | -
D-galactose transport via ABC system (periplasm) | ATP [cytosol] + H2O [cytosol] + D-Galactose [periplasm] → ADP [cytosol] + D-Galactose [cytosol] + H+ [cytosol] + Phosphate [cytosol] | several | 3.6.3.17 | FOC79_RS04605 and mglC and FOC79_RS04595 | -
D-glucose transport via ABC system (periplasm) | ATP [cytosol] + H2O [cytosol] + D-Glucose [periplasm] → ADP [cytosol] + D-Glucose [cytosol] + H+ [cytosol] + Phosphate [cytosol] | several | 3.6.3.17 | FOC79_RS04605 and mglC and FOC79_RS04595 | -
D-glucuronate transport via proton symport, reversible (periplasm) | D-Glucuronate [periplasm] + H+ [periplasm] ⇌ D-Glucuronate [cytosol] + H+ [cytosol] | several | - | FOC79_RS06240 | -
H2O transport via diffusion (periplasm) | H2O [periplasm] ⇌ H2O [cytosol] | several | - | none (spontaneous) | -
ICITt kt | H+ [periplasm] + Isocitrate [periplasm] ⇌ H+ [cytosol] + Isocitrate [cytosol] | several | - | FOC79_RS03855 | -
Phosphatidate transport via ABC system (n-C12:0, periplasm) | ATP [cytosol] + H2O [cytosol] + 1,2-didodecanoyl-sn-glycerol 3-phosphate [cytosol] → ADP [cytosol] + H+ [cytosol] + Phosphate [cytosol] + 1,2-didodecanoyl-sn-glycerol 3-phosphate [periplasm] | several | - | FOC79_RS09360 or FOC79_RS05190 | -
Phosphatidate transport via ABC system (n-C14:0, periplasm) | ATP [cytosol] + H2O [cytosol] + 1,2-ditetradecanoyl-sn-glycerol 3-phosphate [cytosol] → ADP [cytosol] + H+ [cytosol] + Phosphate [cytosol] + 1,2-ditetradecanoyl-sn-glycerol 3-phosphate [periplasm] | several | - | FOC79_RS09360 or FOC79_RS05190 | -
Phosphatidate transport via ABC system (n-C14:1, periplasm) | ATP [cytosol] + H2O [cytosol] + 1,2-ditetradec-7-enoyl-sn-glycerol 3-phosphate [cytosol] → ADP [cytosol] + H+ [cytosol] + Phosphate [cytosol] + 1,2-ditetradec-7-enoyl-sn-glycerol 3-phosphate [periplasm] | several | - | FOC79_RS09360 or FOC79_RS05190 | -
Phosphatidate transport via ABC system (n-C16:0, periplasm) | ATP [cytosol] + H2O [cytosol] + 1,2-dihexadecanoyl-sn-glycerol 3-phosphate [cytosol] → ADP [cytosol] + H+ [cytosol] + Phosphate [cytosol] + 1,2-dihexadecanoyl-sn-glycerol 3-phosphate [periplasm] | several | - | FOC79_RS09360 or FOC79_RS05190 | -
Phosphatidate transport via ABC system (n-C18:0, periplasm) | ATP [cytosol] + H2O [cytosol] + 1,2-dioctadecanoyl-sn-glycerol 3-phosphate [cytosol] → ADP [cytosol] + H+ [cytosol] + Phosphate [cytosol] + 1,2-dioctadecanoyl-sn-glycerol 3-phosphate [periplasm] | several | - | FOC79_RS09360 or FOC79_RS05190 | -
Phosphatidate transport via ABC system (n-C18:1, periplasm) | ATP [cytosol] + H2O [cytosol] + 1,2-dioctadec-11-enoyl-sn-glycerol 3-phosphate [cytosol] → ADP [cytosol] + H+ [cytosol] + Phosphate [cytosol] + 1,2-dioctadec-11-enoyl-sn-glycerol 3-phosphate [periplasm] | several | - | FOC79_RS09360 or FOC79_RS05190 | -
Phosphatidylethanolamine transport via ABC system (n-C12:0, periplasm) | ATP [cytosol] + H2O [cytosol] + Phosphatidylethanolamine (didodecanoyl, n-C12:0) [cytosol] → ADP [cytosol] + H+ [cytosol] + Phosphate [cytosol] + Phosphatidylethanolamine (didodecanoyl, n-C12:0) [periplasm] | several | - | FOC79_RS09360 or FOC79_RS05190 | -
Phosphatidylethanolamine transport via ABC system (n-C14:0, periplasm) | ATP [cytosol] + H2O [cytosol] + Phosphatidylethanolamine (ditetradecanoyl, n-C14:0) [cytosol] → ADP [cytosol] + H+ [cytosol] + Phosphate [cytosol] + Phosphatidylethanolamine (ditetradecanoyl, n-C14:0) [periplasm] | several | - | FOC79_RS09360 or FOC79_RS05190 | -
Phosphatidylethanolamine transport via ABC system (n-C14:1, periplasm) | ATP [cytosol] + H2O [cytosol] + Phosphatidylethanolamine (ditetradec-7-enoyl, n-C14:1) [cytosol] → ADP [cytosol] + H+ [cytosol] + Phosphate [cytosol] + Phosphatidylethanolamine (ditetradec-7-enoyl, n-C14:1) [periplasm] | several | - | FOC79_RS09360 or FOC79_RS05190 | -
Phosphatidylethanolamine transport via ABC system (n-C16:0, periplasm) | ATP [cytosol] + H2O [cytosol] + Phosphatidylethanolamine (dihexadecanoyl, n-C16:0) [cytosol] → ADP [cytosol] + H+ [cytosol] + Phosphate [cytosol] + Phosphatidylethanolamine (dihexadecanoyl, n-C16:0) [periplasm] | several | - | FOC79_RS09360 or FOC79_RS05190 | -
Phosphatidylethanolamine transport via ABC system (n-C16:1, periplasm) | ATP [cytosol] + H2O [cytosol] + Phosphatidylethanolamine (dihexadec-9enoyl, n-C16:1) [cytosol] → ADP [cytosol] + H+ [cytosol] + Phosphate [cytosol] + Phosphatidylethanolamine (dihexadec-9enoyl, n-C16:1) [periplasm] | several | - | FOC79_RS09360 or FOC79_RS05190 | -
Phosphatidylethanolamine transport via ABC system (n-C18:0, periplasm) | ATP [cytosol] + H2O [cytosol] + Phosphatidylethanolamine (dioctadecanoyl, n-C18:0) [cytosol] → ADP [cytosol] + H+ [cytosol] + Phosphate [cytosol] + Phosphatidylethanolamine (dioctadecanoyl, n-C18:0) [periplasm] | several | - | FOC79_RS09360 or FOC79_RS05190 | -
Phosphatidylethanolamine transport via ABC system (n-C18:1, periplasm) | ATP [cytosol] + H2O [cytosol] + Phosphatidylethanolamine (dioctadec-11-enoyl, n-C18:1) [cytosol] → ADP [cytosol] + H+ [cytosol] + Phosphate [cytosol] + Phosphatidylethanolamine (dioctadec-11-enoyl, n-C18:1) [periplasm] | several | - | FOC79_RS09360 or FOC79_RS05190 | -
Phosphatidylglycerophosphate transport via ABC system (n-C16:1, periplasm) | ATP [cytosol] + H2O [cytosol] + Phosphatidylglycerophosphate (dihexadec-9-enoyl, n-C16:1) [cytosol] → ADP [cytosol] + H+ [cytosol] + Phosphate [cytosol] + Phosphatidylglycerophosphate (dihexadec-9-enoyl, n-C16:1) [periplasm] | several | - | FOC79_RS09360 or FOC79_RS05190 | -
Putrescine transport via ABC system (periplasm) | ATP [cytosol] + H2O [cytosol] + Putrescine [periplasm] → ADP [cytosol] + H+ [cytosol] + Phosphate [cytosol] + Putrescine [cytosol] | several | 3.6.3.31 | FOC79_RS04450 | -
D-ribose transport via ABC system (periplasm) | ATP [cytosol] + H2O [cytosol] + D-Ribose [periplasm] → ADP [cytosol] + H+ [cytosol] + Phosphate [cytosol] + D-Ribose [cytosol] | several | 3.6.3.17 | FOC79_RS00445 | -
Salmochelin SX facilitated transport periplasm | Salmochelin-SX [periplasm] ⇌ Salmochelin-SX [cytosol] | several | - | - | -
Sucrose transport via PEP:Pyr  (periplasm) | Phosphoenolpyruvate [cytosol] + Sucrose [periplasm] → Pyruvate [cytosol] + Sucrose 6-phosphate [cytosol] | several | - | WP_023391430.1 | -
Uridine transport in via proton symport (periplasm) | H+ [periplasm] + Uridine [periplasm] ⇌ H+ [cytosol] + Uridine [cytosol] | several | - | - | -
Citrate transport out via proton antiport (periplasm) | Citrate [cytosol] + H+ [periplasm] → H+ [cytosol] + Citrate [periplasm] | several | - | - | -
CITt kt | Citrate [periplasm] + H+ [periplasm] → Citrate [cytosol] + H+ [cytosol] | several | - | FOC79_RS03855 | -
Glutathione export via ABC system (cytoplasm to periplasm) | ATP [cytosol] + Reduced glutathione [cytosol] + H2O [cytosol] → ADP [cytosol] + H+ [cytosol] + Phosphate [cytosol] + Reduced glutathione [periplasm] | several | - | FOC79_RS06775 | -
Reduced glutathione via ABC system (periplasm) | ATP [cytosol] + H2O [cytosol] + Reduced glutathione [periplasm] → ADP [cytosol] + Reduced glutathione [cytosol] + H+ [cytosol] + Phosphate [cytosol] | several | - | - | -

Genes: treR, FOC79_RS04920, FOC79_RS06720, FOC79_RS07135, ptsP, FOC79_RS02375, FOC79_RS02380, FOC79_RS03855, FOC79_RS02005, FOC79_RS06240, FOC79_RS04605, mglC, FOC79_RS04595, FOC79_RS06775, FOC79_RS09360, FOC79_RS05190, FOC79_RS04450, FOC79_RS00445, WP_023391430.1

Subsystem: Transport, Inner Membrane